2-Oxocarboxylic acid metabolism - Corynebacterium doosanense
KEGG pathway cdo01210
Organism: Corynebacterium doosanense (Prokaryotes > Bacteria > Actinomycetota > Corynebacterium)
Genes are placed on KEGG's reference pathway by orthology. The organism may not use every step.
Class: Pathway map

Valine/isoleucine biosynthesis, pyruvate => valine / 2-oxobutanoate => isoleucine (module M00019, complete in this genome)
Step 1: Pyruvate => (S)-2-Acetolactate. (S)-2-Acetolactate + CO2 <=> 2 Pyruvate (R00226, EC 2.2.1.6). Catalysed by acetolactate synthase I/II/III large subunit: CDOO_05305, CDOO_06335; acetolactate synthase I/III small subunit: CDOO_06340.
Step 2: (S)-2-Acetolactate <=> 3-Hydroxy-3-methyl-2-oxobutanoic acid (R05071, EC 1.1.1.86). Catalysed by ketol-acid reductoisomerase: CDOO_06345.
Step 3: 3-Hydroxy-3-methyl-2-oxobutanoic acid => (R)-2,3-Dihydroxy-3-methylbutanoate. (R)-2,3-Dihydroxy-3-methylbutanoate + NADP+ <=> 3-Hydroxy-3-methyl-2-oxobutanoic acid + NADPH + H+ (R04440, EC 1.1.1.86). Catalysed by ketol-acid reductoisomerase: CDOO_06345.
- Alternative to steps 2-3: (S)-2-Acetolactate => (R)-2,3-Dihydroxy-3-methylbutanoate. (R)-2,3-Dihydroxy-3-methylbutanoate + NADP+ <=> (S)-2-Acetolactate + NADPH + H+ (R04439, EC 1.1.1.86). Catalysed by ketol-acid reductoisomerase: CDOO_06345.
Step 4: (R)-2,3-Dihydroxy-3-methylbutanoate => 3-Methyl-2-oxobutanoic acid. (R)-2,3-Dihydroxy-3-methylbutanoate <=> 3-Methyl-2-oxobutanoic acid + H2O (R04441, EC 4.2.1.9). Catalysed by dihydroxy-acid dehydratase: CDOO_06315, CDOO_11150.
Step 5: 3-Methyl-2-oxobutanoic acid <=> L-Valine. L-Valine + 2-Oxoglutarate <=> 3-Methyl-2-oxobutanoic acid + L-Glutamate (R01214, EC 2.6.1.42). Catalysed by branched-chain amino acid aminotransferase: CDOO_09635.
Step 6: New starting compound: 2-Oxobutanoate => (S)-2-Aceto-2-hydroxybutanoate. Pyruvate + 2-Oxobutanoate <=> (S)-2-Aceto-2-hydroxybutanoate + CO2 (R08648, EC 2.2.1.6). Catalysed by acetolactate synthase I/II/III large subunit: CDOO_05305, CDOO_06335; acetolactate synthase I/III small subunit: CDOO_06340.
Step 7: (S)-2-Aceto-2-hydroxybutanoate <=> (R)-3-Hydroxy-3-methyl-2-oxopentanoate (R05069, EC 1.1.1.86). Catalysed by ketol-acid reductoisomerase: CDOO_06345.
Step 8: (R)-3-Hydroxy-3-methyl-2-oxopentanoate => (R)-2,3-Dihydroxy-3-methylpentanoate. (R)-2,3-Dihydroxy-3-methylpentanoate + NADP+ <=> (R)-3-Hydroxy-3-methyl-2-oxopentanoate + NADPH + H+ (R05068, EC 1.1.1.86). Catalysed by ketol-acid reductoisomerase: CDOO_06345.
Step 9: (R)-2,3-Dihydroxy-3-methylpentanoate => (S)-3-Methyl-2-oxopentanoic acid. (R)-2,3-Dihydroxy-3-methylpentanoate <=> (S)-3-Methyl-2-oxopentanoic acid + H2O (R05070, EC 4.2.1.9). Catalysed by dihydroxy-acid dehydratase: CDOO_06315, CDOO_11150.
Step 10: (S)-3-Methyl-2-oxopentanoic acid <=> L-Isoleucine. L-Isoleucine + 2-Oxoglutarate <=> (S)-3-Methyl-2-oxopentanoic acid + L-Glutamate (R02199, EC 2.6.1.42). Catalysed by branched-chain amino acid aminotransferase: CDOO_09635.

Citrate cycle, first carbon oxidation, oxaloacetate => 2-oxoglutarate (module M00010, complete in this genome)
Step 1: Oxaloacetate + Acetyl-CoA => Citrate. Citrate + CoA <=> Acetyl-CoA + H2O + Oxaloacetate (R00351, EC 2.3.3.1, 2.3.3.5). Catalysed by citrate synthase: CDOO_04090; 2-methylcitrate synthase: CDOO_03465.
Step 2: Citrate => Isocitrate. Citrate <=> cis-Aconitate + H2O (R01325, EC 4.2.1.3). Catalysed by aconitate hydratase A / 2-methylisocitrate dehydratase: acnA (CDOO_07470). Then: Isocitrate <=> cis-Aconitate + H2O (R01900, EC 4.2.1.3). Catalysed by aconitate hydratase A / 2-methylisocitrate dehydratase: acnA. Alternatively: Citrate <=> Isocitrate (R01324, EC 4.2.1.3). Catalysed by aconitate hydratase A / 2-methylisocitrate dehydratase: acnA.
Step 3: Isocitrate => 2-Oxoglutarate. Isocitrate + NADP+ <=> Oxalosuccinate + NADPH + H+ (R01899, EC 1.1.1.42). Catalysed by isocitrate dehydrogenase: CDOO_03365. Then: Oxalosuccinate <=> 2-Oxoglutarate + CO2 (R00268, EC 1.1.1.42). Catalysed by isocitrate dehydrogenase: CDOO_03365. Alternatively: Isocitrate + NADP+ <=> 2-Oxoglutarate + CO2 + NADPH + H+ (R00267, EC 1.1.1.42). Catalysed by isocitrate dehydrogenase: CDOO_03365.

Ornithine biosynthesis, glutamate => ornithine (module M00028, complete in this genome)
Step 1: L-Glutamate => N-Acetyl-L-glutamate. Acetyl-CoA + L-Glutamate <=> CoA + N-Acetyl-L-glutamate (R00259, EC 2.3.1.1). Catalysed by glutamate N-acetyltransferase / amino-acid N-acetyltransferase: CDOO_06895; N-acetylglutamate synthase: CDOO_11910.
Step 2: N-Acetyl-L-glutamate => N-Acetyl-L-glutamate 5-phosphate. ATP + N-Acetyl-L-glutamate <=> ADP + N-Acetyl-L-glutamate 5-phosphate (R02649, EC 2.7.2.8). Catalysed by acetylglutamate kinase: CDOO_06900.
Step 3: N-Acetyl-L-glutamate 5-phosphate => N-Acetyl-L-glutamate 5-semialdehyde. N-Acetyl-L-glutamate 5-semialdehyde + Orthophosphate + NADP+ <=> N-Acetyl-L-glutamate 5-phosphate + NADPH + H+ (R03443, EC 1.2.1.38). Catalysed by N-acetyl-gamma-glutamyl-phosphate reductase: CDOO_06890.
Step 4: N-Acetyl-L-glutamate 5-semialdehyde => N-Acetylornithine. N-Acetylornithine + 2-Oxoglutarate <=> N-Acetyl-L-glutamate 5-semialdehyde + L-Glutamate (R02283, EC 2.6.1.11). Catalysed by acetylornithine/N-succinyldiaminopimelate aminotransferase: argD (CDOO_06905).
Step 5: N-Acetylornithine => L-Ornithine. N-Acetylornithine + L-Glutamate <=> L-Ornithine + N-Acetyl-L-glutamate (R02282, EC 2.3.1.35). Catalysed by glutamate N-acetyltransferase / amino-acid N-acetyltransferase: CDOO_06895.

Leucine biosynthesis, 2-oxoisovalerate => 2-oxoisocaproate (module M00432, complete in this genome)
Step 1: 3-Methyl-2-oxobutanoic acid + Acetyl-CoA => alpha-Isopropylmalate. alpha-Isopropylmalate + CoA <=> Acetyl-CoA + 3-Methyl-2-oxobutanoic acid + H2O (R01213, EC 2.3.3.13). Catalysed by 2-isopropylmalate synthase: CDOO_01525.
Step 2: alpha-Isopropylmalate => (2R,3S)-3-Isopropylmalate. alpha-Isopropylmalate <=> 2-Isopropylmaleate + H2O (R03968, EC 4.2.1.33). Catalysed by 3-isopropylmalate/(R)-2-methylmalate dehydratase large subunit: CDOO_06635; 3-isopropylmalate/(R)-2-methylmalate dehydratase small subunit: CDOO_06640. Then: (2R,3S)-3-Isopropylmalate <=> 2-Isopropylmaleate + H2O (R04001, EC 4.2.1.33). Catalysed by 3-isopropylmalate/(R)-2-methylmalate dehydratase large subunit: CDOO_06635; 3-isopropylmalate/(R)-2-methylmalate dehydratase small subunit: CDOO_06640.
Step 3: (2R,3S)-3-Isopropylmalate => 4-Methyl-2-oxopentanoate. (2R,3S)-3-Isopropylmalate + NAD+ <=> (2S)-2-Isopropyl-3-oxosuccinate + NADH + H+ (R04426, EC 1.1.1.85). Catalysed by 3-isopropylmalate dehydrogenase: CDOO_06385. Then: 4-Methyl-2-oxopentanoate + CO2 <=> (2S)-2-Isopropyl-3-oxosuccinate (R01652). Non-enzymatic.

Isoleucine biosynthesis, pyruvate => 2-oxobutanoate (module M00535, partly present)
Step 1: Pyruvate => (R)-2-Methylmalate. Reaction R07399. No gene is listed for this step.
Step 2: (R)-2-Methylmalate => 2-Methylmaleate. (R)-2-Methylmalate <=> 2-Methylmaleate + H2O (R03896, EC 4.2.1.35). Catalysed by 3-isopropylmalate/(R)-2-methylmalate dehydratase large subunit: CDOO_06635; 3-isopropylmalate/(R)-2-methylmalate dehydratase small subunit: CDOO_06640.
Step 3: 2-Methylmaleate => D-erythro-3-Methylmalate. 2-Methylmaleate + H2O <=> D-erythro-3-Methylmalate (R03898, EC 4.2.1.35). Catalysed by 3-isopropylmalate/(R)-2-methylmalate dehydratase large subunit: CDOO_06635; 3-isopropylmalate/(R)-2-methylmalate dehydratase small subunit: CDOO_06640.
Step 4: D-erythro-3-Methylmalate => 2-Oxobutanoate. 2-Oxobutanoate + CO2 + NADH + H+ <=> D-erythro-3-Methylmalate + NAD+ (R00994, EC 1.1.1.85). Catalysed by 3-isopropylmalate dehydrogenase: CDOO_06385.

Further reactions
- L-Aspartate => 4-Phospho-L-aspartate. ATP + L-Aspartate <=> ADP + 4-Phospho-L-aspartate (R00480, EC 2.7.2.4). Catalysed by aspartate kinase: CDOO_01535.
- 4-Phospho-L-aspartate => L-Aspartate 4-semialdehyde. L-Aspartate 4-semialdehyde + Orthophosphate + NADP+ <=> 4-Phospho-L-aspartate + NADPH + H+ (R02291, EC 1.2.1.11). Catalysed by aspartate-semialdehyde dehydrogenase: CDOO_01540.
- 2-Oxoglutarate <=> L-Glutamate. L-Alanine + 2-Oxoglutarate <=> Pyruvate + L-Glutamate (R00258, EC 2.6.1.2). Catalysed by alanine-synthesizing transaminase: CDOO_12390.
- 2-Oxoglutarate => Succinyl-CoA. 2-Oxoglutarate + CoA + NAD+ <=> Succinyl-CoA + CO2 + NADH + H+ (R08549, EC 1.2.1.105). Catalysed by dihydrolipoyl dehydrogenase: CDOO_02200; multifunctional 2-oxoglutarate metabolism enzyme: kgd (CDOO_05685).
- 2-Oxoadipate => Glutaryl-CoA. 2-Oxoadipate + CoA + NAD+ <=> Glutaryl-CoA + CO2 + NADH + H+ (R01933, EC 1.2.1.-). Catalysed by dihydrolipoyl dehydrogenase: CDOO_02200.
- Pyruvate => Acetyl-CoA. Pyruvate + CoA + NAD+ <=> Acetyl-CoA + CO2 + NADH + H+ (R00209, EC 1.2.1.104). Catalysed by pyruvate dehydrogenase E1 component: CDOO_09845; dihydrolipoyl dehydrogenase: CDOO_02200; pyruvate dehydrogenase E2 component (dihydrolipoyllysine-residue acetyltransferase): CDOO_09650.
- 3-Methyl-2-oxobutanoic acid => 2-Methylpropanoyl-CoA. 3-Methyl-2-oxobutanoic acid + CoA + NAD+ <=> 2-Methylpropanoyl-CoA + CO2 + NADH + H+ (R01210, EC 1.2.1.25). Catalysed by dihydrolipoyl dehydrogenase: CDOO_02200.
- 2-Oxobutanoate <=> (S)-2-Aminobutanoate. (S)-2-Aminobutanoate + 2-Oxoglutarate <=> 2-Oxobutanoate + L-Glutamate (R10991, EC 2.6.1.42). Catalysed by branched-chain amino acid aminotransferase: CDOO_09635.
- (S)-3-Methyl-2-oxopentanoic acid => (S)-2-Methylbutanoyl-CoA. (S)-3-Methyl-2-oxopentanoic acid + CoA + NAD+ <=> (S)-2-Methylbutanoyl-CoA + CO2 + NADH + H+ (R03171, EC 1.2.1.25). Catalysed by dihydrolipoyl dehydrogenase: CDOO_02200.
- alpha-Isopropylmalate => (2R,3S)-3-Isopropylmalate. (2R,3S)-3-Isopropylmalate <=> alpha-Isopropylmalate (R10170, EC 4.2.1.33). Catalysed by 3-isopropylmalate/(R)-2-methylmalate dehydratase large subunit: CDOO_06635; 3-isopropylmalate/(R)-2-methylmalate dehydratase small subunit: CDOO_06640.
- (2R,3S)-3-Isopropylmalate => 4-Methyl-2-oxopentanoate. (2R,3S)-3-Isopropylmalate + NAD+ <=> 4-Methyl-2-oxopentanoate + CO2 + NADH + H+ (R10052, EC 1.1.1.85). Catalysed by 3-isopropylmalate dehydrogenase: CDOO_06385.
- 4-Methyl-2-oxopentanoate <=> L-Leucine. L-Leucine + 2-Oxoglutarate <=> 4-Methyl-2-oxopentanoate + L-Glutamate (R01090, EC 2.6.1.42). Catalysed by branched-chain amino acid aminotransferase: CDOO_09635.
- 4-Methyl-2-oxopentanoate => 3-Methylbutanoyl-CoA. 4-Methyl-2-oxopentanoate + CoA + NAD+ <=> 3-Methylbutanoyl-CoA + CO2 + NADH + H+ (R01651, EC 1.2.1.25). Catalysed by dihydrolipoyl dehydrogenase: CDOO_02200.
- 2-(2'-Methylthio)ethylmalic acid <=> 3-(2'-Methylthio)ethylmalic acid (R08620, EC 4.2.1.170). Catalysed by 3-isopropylmalate/(R)-2-methylmalate dehydratase large subunit: CDOO_06635.
- Links 2-Oxo-5-methylthiopentanoic acid and Homomethionine. 2-Oxo-5-methylthiopentanoic acid + L-Amino acid <=> Homomethionine + 2-Oxo acid (R08622, EC 2.6.1.-). Catalysed by branched-chain amino acid aminotransferase: CDOO_09635.
- 2-(3'-Methylthio)propylmalic acid <=> 3-(3'-Methylthio)propylmalic acid (R08624, EC 4.2.1.170). Catalysed by 3-isopropylmalate/(R)-2-methylmalate dehydratase large subunit: CDOO_06635.
- Links 2-Oxo-6-methylthiohexanoic acid and Dihomomethionine. 2-Oxo-6-methylthiohexanoic acid + L-Amino acid <=> Dihomomethionine + 2-Oxo acid (R08626, EC 2.6.1.-). Catalysed by branched-chain amino acid aminotransferase: CDOO_09635.
- 2-(4'-Methylthio)butylmalic acid <=> 3-(4'-Methylthio)butylmalic acid (R08628, EC 4.2.1.170). Catalysed by 3-isopropylmalate/(R)-2-methylmalate dehydratase large subunit: CDOO_06635.
- 2-(5'-Methylthio)pentylmalic acid <=> 3-(5'-Methylthio)pentylmalic acid (R08634, EC 4.2.1.170). Catalysed by 3-isopropylmalate/(R)-2-methylmalate dehydratase large subunit: CDOO_06635.
- 2-(6'-Methylthio)hexylmalic acid <=> 3-(6'-Methylthio)hexylmalic acid (R08641, EC 4.2.1.170). Catalysed by 3-isopropylmalate/(R)-2-methylmalate dehydratase large subunit: CDOO_06635.
- 2-(7'-Methylthio)heptylmalic acid <=> 3-(7'-Methylthio)heptylmalic acid (R08645, EC 4.2.1.170). Catalysed by 3-isopropylmalate/(R)-2-methylmalate dehydratase large subunit: CDOO_06635.

Modules complete in this genome
- Valine/isoleucine biosynthesis, pyruvate => valine / 2-oxobutanoate => isoleucine (M00019)
- Ornithine biosynthesis, glutamate => ornithine (M00028)
- Citrate cycle, first carbon oxidation, oxaloacetate => 2-oxoglutarate (M00010)
- Citrate cycle, second carbon oxidation, 2-oxoglutarate => oxaloacetate (M00011)
- Leucine biosynthesis, 2-oxoisovalerate => 2-oxoisocaproate (M00432)
- Pyruvate oxidation, pyruvate => acetyl-CoA (M00307)
